A KEGG organism pathway
Organism: Klebsiella pneumoniae subsp. pneumoniae KPR0928 (Prokaryotes > Bacteria > Enterobacteria > Klebsiella)
The steps and any description are KEGG's general ones. This genome's genes are matched to them by orthology.

Reaction sequence 1
1. Catechol => cis,cis-Muconate. Catechol + Oxygen <=> cis,cis-Muconate (R00817, EC 1.13.11.1). Catalysed by catechol 1,2-dioxygenase: KPR0928_14040.
2. cis,cis-Muconate <=> (S)-5-Oxo-2,5-dihydrofuran-2-acetate (R06989, EC 5.5.1.1). Catalysed by muconate cycloisomerase: KPR0928_14050.
3. (S)-5-Oxo-2,5-dihydrofuran-2-acetate <=> 2-Oxo-2,3-dihydrofuran-5-acetate (R06990, EC 5.3.3.4). Catalysed by muconolactone D-isomerase: KPR0928_14045.
4. 2-Oxo-2,3-dihydrofuran-5-acetate => 3-Oxoadipate. 2-Oxo-2,3-dihydrofuran-5-acetate + H2O <=> 3-Oxoadipate (R02991, EC 3.1.1.24). Catalysed by 3-oxoadipate enol-lactonase: KPR0928_12245.

Further reactions
Cyclohexane-1-carboxylate => trans-4-Hydroxycyclohexanecarboxylate. Cyclohexane-1-carboxylate + 2 Reduced ferredoxin + Oxygen + 2 H+ <=> trans-4-Hydroxycyclohexanecarboxylate + 2 Oxidized ferredoxin + H2O (R13327, EC 1.14.15.40). Catalysed by 3-phenylpropionate/trans-cinnamate dioxygenase ferredoxin reductase component: KPR0928_21590; ferredoxin, 2Fe-2S: KPR0928_19180.
2-Hydroxy-2,4-pentadienoate => 4-Hydroxy-2-oxopentanoate. 2-Hydroxy-2,4-pentadienoate + H2O <=> 4-Hydroxy-2-oxopentanoate (R02601, EC 4.2.1.80). Catalysed by 2-keto-4-pentenoate hydratase: KPR0928_15285.
4-Hydroxy-2-oxopentanoate => Acetaldehyde + Pyruvate. Acetaldehyde + Pyruvate <=> 4-Hydroxy-2-oxopentanoate (R00750, EC 4.1.3.39). Catalysed by 4-hydroxy 2-oxovalerate aldolase: KPR0928_15275.
Acetaldehyde <=> Acetyl-CoA. Acetaldehyde + CoA + NAD+ <=> Acetyl-CoA + NADH + H+ (R00228, EC 1.2.1.10). Catalysed by acetaldehyde dehydrogenase: KPR0928_15280.
2-Hydroxymuconate <=> gamma-Oxalocrotonate (R03966, EC 5.3.2.6). Catalysed by 4-oxalocrotonate tautomerase: KPR0928_14140.
3-Oxoadipate => 3-Oxoadipyl-CoA. Succinyl-CoA + 3-Oxoadipate <=> Succinate + 3-Oxoadipyl-CoA (R02990, EC 2.8.3.6). Catalysed by 3-oxoadipate CoA-transferase, alpha subunit: KPR0928_12225; 3-oxoadipate CoA-transferase, beta subunit: KPR0928_12230.
3-Oxoadipyl-CoA => Succinyl-CoA + Acetyl-CoA. Succinyl-CoA + Acetyl-CoA <=> CoA + 3-Oxoadipyl-CoA (R00829, EC 2.3.1.16, 2.3.1.174). Catalysed by acetyl-CoA acyltransferase: fadA (KPR0928_00985), fadI (KPR0928_18525); 3-oxoadipyl-CoA thiolase: KPR0928_12235.
3,4-Dihydroxybenzoate => 3-Carboxy-cis,cis-muconate. 3,4-Dihydroxybenzoate + Oxygen <=> 3-Carboxy-cis,cis-muconate (R01631, EC 1.13.11.3). Catalysed by protocatechuate 3,4-dioxygenase, alpha subunit: KPR0928_14440; protocatechuate 3,4-dioxygenase, beta subunit: KPR0928_14435.
3-Carboxy-cis,cis-muconate => 2-Carboxy-2,5-dihydro-5-oxofuran-2-acetate. 2-Carboxy-2,5-dihydro-5-oxofuran-2-acetate <=> 3-Carboxy-cis,cis-muconate (R03307, EC 5.5.1.2). Catalysed by 3-carboxy-cis,cis-muconate cycloisomerase: KPR0928_12240.
2-Carboxy-2,5-dihydro-5-oxofuran-2-acetate <=> 2-Oxo-2,3-dihydrofuran-5-acetate. 2-Carboxy-2,5-dihydro-5-oxofuran-2-acetate <=> 2-Oxo-2,3-dihydrofuran-5-acetate + CO2 (R03470, EC 4.1.1.44). Catalysed by 4-carboxymuconolactone decarboxylase: KPR0928_00460, KPR0928_12250, KPR0928_12860, KPR0928_21325.
Parapyruvate => Pyruvate. Parapyruvate <=> 2 Pyruvate (R00008, EC 4.1.3.17). Catalysed by 4-hydroxy-4-methyl-2-oxoglutarate aldolase: KPR0928_25445.
4-Hydroxybenzoate <=> 3,4-Dihydroxybenzoate. 4-Hydroxybenzoate + Oxygen + NADPH + H+ <=> 3,4-Dihydroxybenzoate + NADP+ + H2O (R01298, EC 1.14.13.2). Catalysed by p-hydroxybenzoate 3-monooxygenase: KPR0928_03420.
3-Hydroxypimeloyl-CoA => 3-Oxopimeloyl-CoA. 3-Hydroxypimeloyl-CoA + NAD+ <=> 3-Oxopimeloyl-CoA + NADH + H+ (R05305, EC 1.1.1.35). Catalysed by 3-hydroxyacyl-CoA dehydrogenase / enoyl-CoA hydratase / 3-hydroxybutyryl-CoA epimerase: fadJ (KPR0928_18520); 3-hydroxyacyl-CoA dehydrogenase / enoyl-CoA hydratase / 3-hydroxybutyryl-CoA epimerase / enoyl-CoA isomerase: fadB (KPR0928_00990).
3-Oxopimeloyl-CoA => Glutaryl-CoA. 3-Oxopimeloyl-CoA + CoA <=> Glutaryl-CoA + Acetyl-CoA (R05586, EC 2.3.1.16). Catalysed by acetyl-CoA acyltransferase: fadA, fadI.
Crotonoyl-CoA => (S)-3-Hydroxybutanoyl-CoA. (S)-3-Hydroxybutanoyl-CoA <=> Crotonoyl-CoA + H2O (R03026, EC 4.2.1.17). Catalysed by enoyl-CoA hydratase: KPR0928_11895; 3-hydroxyacyl-CoA dehydrogenase / enoyl-CoA hydratase / 3-hydroxybutyryl-CoA epimerase: fadJ; 3-hydroxyacyl-CoA dehydrogenase / enoyl-CoA hydratase / 3-hydroxybutyryl-CoA epimerase / enoyl-CoA isomerase: fadB.
(S)-3-Hydroxybutanoyl-CoA => Acetoacetyl-CoA. (S)-3-Hydroxybutanoyl-CoA + NADP+ <=> Acetoacetyl-CoA + NADPH + H+ (R01976, EC 1.1.1.157). Catalysed by 3-hydroxybutyryl-CoA dehydrogenase: KPR0928_11905, KPR0928_14965.
Acetoacetyl-CoA => Acetyl-CoA. 2 Acetyl-CoA <=> CoA + Acetoacetyl-CoA (R00238, EC 2.3.1.16, 2.3.1.9). Catalysed by acetyl-CoA C-acetyltransferase: KPR0928_13120, KPR0928_14960, KPR0928_21080; acetyl-CoA acyltransferase: fadA, fadI.
Glutaconyl-1-CoA => Crotonoyl-CoA. Glutaconyl-1-CoA <=> Crotonoyl-CoA + CO2 (R03028, EC 1.3.8.6, 7.2.4.5). Catalysed by carboxybiotin decarboxylase: KPR0928_03775.
(1E)-4-Oxobut-1-ene-1,2,4-tricarboxylate => 4-Carboxy-4-hydroxy-2-oxoadipate. 4-Carboxy-4-hydroxy-2-oxoadipate <=> (1E)-4-Oxobut-1-ene-1,2,4-tricarboxylate + H2O (R04478, EC 4.2.1.83). Catalysed by 4-oxalomesaconate hydratase: KPR0928_25450.
4-Carboxy-4-hydroxy-2-oxoadipate <=> Oxaloacetate + Pyruvate (R00350, EC 4.1.3.17). Catalysed by 4-hydroxy-4-methyl-2-oxoglutarate aldolase: KPR0928_25445.
(1E)-4-Oxobut-1-ene-1,2,4-tricarboxylate <=> (1E,3E)-4-Hydroxybuta-1,3-diene-1,2,4-tricarboxylate (R07839, EC 5.3.2.8). Catalysed by 4-oxalomesaconate tautomerase: KPR0928_25440.
Benzoate => (1R,6S)-1,6-Dihydroxycyclohexa-2,4-diene-1-carboxylate. Benzoate + NADH + H+ + Oxygen <=> (1R,6S)-1,6-Dihydroxycyclohexa-2,4-diene-1-carboxylate + NAD+ (R05621, EC 1.14.12.10). Catalysed by benzoate/toluate 1,2-dioxygenase subunit alpha: KPR0928_14035; benzoate/toluate 1,2-dioxygenase subunit beta: KPR0928_14030; benzoate/toluate 1,2-dioxygenase reductase component: KPR0928_14025.
(1R,6S)-1,6-Dihydroxycyclohexa-2,4-diene-1-carboxylate => Catechol. (1R,6S)-1,6-Dihydroxycyclohexa-2,4-diene-1-carboxylate + NAD+ <=> Catechol + NADH + CO2 + H+ (R00813, EC 1.3.1.25). Catalysed by dihydroxycyclohexadiene carboxylate dehydrogenase: benD (KPR0928_14020).
Benzoate => (1R,6S)-1,6-Dihydroxycyclohexa-2,4-diene-1-carboxylate. Benzoate + NADPH + H+ + Oxygen <=> (1R,6S)-1,6-Dihydroxycyclohexa-2,4-diene-1-carboxylate + NADP+ (R05622, EC 1.14.12.10). Catalysed by benzoate/toluate 1,2-dioxygenase subunit alpha: KPR0928_14035; benzoate/toluate 1,2-dioxygenase subunit beta: KPR0928_14030; benzoate/toluate 1,2-dioxygenase reductase component: KPR0928_14025.

This pathway is Benzoate degradation - Klebsiella pneumoniae subsp. pneumoniae KPR0928.
KEGG pathway kpq00362
Class: Metabolism > Xenobiotics biodegradation and metabolism

Modules complete in this genome
Benzoate degradation, benzoate => catechol / methylbenzoate => methylcatechol (M00551)
Catechol ortho-cleavage, catechol => 3-oxoadipate (M00568)
